Cell wall biosynthesis in [Bacteroides] pectinophilus ATCC 43243
Subsystem of Bacteroides pectinophilus ATCC 43243 (cgj-tang/MAMBO_MCMC_run), a genome-scale metabolic model of [Bacteroides] pectinophilus ATCC 43243. It holds 6 reactions and 9 genes.
The model file names no subsystems; reactions are grouped by the subsystem or pathway that their identifiers have in BiGG, VMH, KEGG or MetaCyc, so a group may be only a fragment of its pathway.

reaction | equation | compartment | EC | gene rule | PMID
Hexadecanoyl(palmitoyl)-glycerol-3-phosphate O-acyltransferase | Glycerol 3-phosphate + fa6coa,Iso-C16:0 CoA Isohexadecanoyl-CoA <=> 1-hexadecanoyl-sn-glycerol 3-phosphate + CoA | cytosol | - | 0000000.0.peg.1852 [g240] and 0000000.0.peg.2727 [g241] | -
Peptidoglycan subunit synthesis | Peptidoglycan polymer (n-1 subunits) + H+ + Undecaprenyl-diphospho-N-acetylmuramoyl-(N-acetylglucosamine)-L-ala-D-glu-meso-2,6-diaminopimeloyl-D-ala-D-ala => Peptidoglycan polymer (n subunits) + CO2 + Undecaprenyl diphosphate | cytosol | - | 0000000.0.peg.1435 [g369] or (0000000.0.peg.996 [g370] and 0000000.0.peg.997 [g371]) | -
Tetradecanoyl-CoA(myristoyl)-glycerol-3-phosphate O-acyltransferase | Glycerol 3-phosphate + Tetradecanoyl-CoA (n-C14:0CoA) <=> 1-tetradecanoyl-sn-glycerol 3-phosphate + CoA | cytosol | - | 0000000.0.peg.1852 [g240] and 0000000.0.peg.2727 [g241] | -
Teichoic acid D-alanine substituted export | Peptidoglycan polymer (n-1 subunits) + Prenol-45n teichoic acid-alanine substituted <=> glycerol teichoic acid (n=45), linked, D-ala substituted + Undecaprenyl phosphate | cytosol | - | 0000000.0.peg.122 [g463] and 0000000.0.peg.142 [g464] and 0000000.0.peg.143 [g465] and 0000000.0.peg.1917 [g466] | -
Teichoic acid glucose substituted export | Peptidoglycan polymer (n-1 subunits) + Prenol-45n teichoic acid-glucose substituted <=> glycerol teichoic acid (n=45), linked, glucose substituted + Undecaprenyl phosphate | cytosol | - | 0000000.0.peg.122 [g463] and 0000000.0.peg.142 [g464] and 0000000.0.peg.143 [g465] and 0000000.0.peg.1917 [g466] | -
Teichoic acid unsubstituted export | Peptidoglycan polymer (n-1 subunits) + Prenol-45n teichoic acid <=> glycerol teichoic acid (n=45), linked, unsubstituted + Undecaprenyl phosphate | cytosol | - | 0000000.0.peg.122 [g463] and 0000000.0.peg.142 [g464] and 0000000.0.peg.143 [g465] and 0000000.0.peg.1917 [g466] | -

Genes: 0000000.0.peg.1852, 0000000.0.peg.2727, 0000000.0.peg.1435, 0000000.0.peg.996, 0000000.0.peg.997, 0000000.0.peg.122, 0000000.0.peg.142, 0000000.0.peg.143, 0000000.0.peg.1917